gluconeogenesis III in Ruminococcaceae bacterium D16
Subsystem of Generated by homology with MetaCyc database (JunGeng/Microbiota-D3), a genome-scale metabolic model of Ruminococcaceae bacterium D16. It holds 7 reactions and 8 genes.

1. fructose-bisphosphate aldolase;fructose-1,6-bisphosphate aldolase;D-fructose-1,6-bisphosphate D-glyceraldehyde-3-phosphate-lyase (glycerone-phosphate-forming);fructose bisphosphate aldolase;D-fructose 1,6-bisphosphate aldolase (F16ALDOLASE-RXN), EC 4.1.2.13
   beta-D-fructose 1,6-bisphosphate <=> glycerone phosphate + D-glyceraldehyde 3-phosphate  (system)
   Genes: WP_008982819.1

2. triose phosphate isomerase;D-glyceraldehyde-3-phosphate aldose-ketose-isomerase;triosephosphate isomerase;triose-phosphate isomerase (TRIOSEPISOMERIZATION-RXN), EC 5.3.1.1
   D-glyceraldehyde 3-phosphate <=> glycerone phosphate  (system)
   Genes: WP_020989873.1

3. glyceraldehyde-3-phosphate dehydrogenase;NAD-dependent glyceraldehyde-3-phosphate dehydrogenase;NAD+-dependent glyceraldehyde-3-phosphate dehydrogenase;glyceraldehyde 3-phosphate dehydrogenase (GAPOXNPHOSPHN-RXN), EC 1.2.1.12
   D-glyceraldehyde 3-phosphate + NAD+ + phosphate <=> 3-phospho-D-glyceroyl-phosphate + NADH + H+  (system)
   Genes: WP_008982265.1

4. phosphoglycerate kinase;3-phosphoglycerate kinase (PHOSGLYPHOS-RXN), EC 2.7.2.3
   ATP + 3-phospho-D-glycerate <=> ADP + 3-phospho-D-glyceroyl-phosphate  (system)
   Genes: WP_008981533.1

5. enolase;phosphoglycerate enolase;phosphopyruvate hydratase (2PGADEHYDRAT-RXN), EC 4.2.1.11
   2-phospho-D-glycerate <=> phosphoenolpyruvate + H2O  (system)
   Genes: WP_008981530.1

6. pyruvate carboxylase (PYRUVATE-CARBOXYLASE-RXN), EC 6.4.1.1
   ATP + hydrogencarbonate + pyruvate => ADP + oxaloacetate + H+ + phosphate  (system)
   Genes: WP_020989713.1

7. phosphohexose isomerase;phosphoglucose isomerase;glucose-6-phosphate isomerase;Glucose-6-phosphate isomerase;glucose 6-phosphate isomerase (PGLUCISOM-RXN), EC 5.3.1.9
   D-glucose-6-phosphate <=> beta-D-fructofuranose 6-phosphate  (system)
   Genes: WP_008982822.1 or WP_020989962.1

Genes: WP_008982265.1, WP_008982819.1, WP_008981530.1, WP_020989873.1, WP_020989713.1, WP_008981533.1, WP_008982822.1, WP_020989962.1